One subsystem of 1689.18 (emmamglass/Bacterial_Pathogens_GENRE_Database), a genome-scale metabolic model of Bifidobacterium dentium: 6 reactions and 3 genes.
The model file names no subsystems; reactions are grouped by the subsystem or pathway that their identifiers have in BiGG, VMH, KEGG or MetaCyc, so a group may be only a fragment of its pathway.
The model names genes by KEGG entries, such as tes:BW730_14080. These are probably homologs, not this organism's own genes.

1. D-Chiro-Inositol:Nad+ Oxidoreductase, EC 1.1.1.18, 1.1.1.369
   (+)-chiro-inositol + NAD <-> (2R,3R,4S,5S,6R)-2,3,4,5,6-pentahydroxycyclohexanone + NADH + H+  (cytosol)
   Genes: tes:BW730_14080

2. 1D-myo-Inositol 4-phosphate phosphohydrolase, EC 3.1.3.25
   Inositol 4-phosphate + H2O -> Phosphate + L-Inositol  (cytosol)
   Genes: bde:BDP_0753

3. CDPdiacylglycerol:myo-inositol 3-phosphatidyltransferase, EC 2.7.8.11
   L-Inositol + CDP-diacylglycerol <-> 1-Phosphatidyl-myo-inositol + CMP + H+  (cytosol)

4. 1-Phosphatidyl-D-myo-inositol inositolphosphohydrolase, EC 3.1.4.3, 4.6.1.13
   H2O + 1-Phosphatidyl-myo-inositol <-> H+ + Inositol 1-phosphate + 1,2-Diacyl-sn-glycerol  (cytosol)

5. 1D-myo-Inositol 1-phosphate phosphohydrolase, EC 3.1.3.25
   Inositol 1-phosphate + H2O -> Phosphate + L-Inositol  (cytosol)
   Genes: bde:BDP_0753

6. Inositol-1,3,4,5-Tetrakisphosphate 3-Phosphatase, EC 3.1.3.62
   Inositol 1,3,4,5-tetrakisphosphate + H2O <-> Ins(1,4,5)P3 + Phosphate  (cytosol)
   Genes: fmo:C4N19_07540

Genes: tes:BW730_14080, bde:BDP_0753, fmo:C4N19_07540

Subsystem: Inositol phosphate metabolism